One subsystem of bin_48 (msysbio/microbetag), a genome-scale metabolic model of an organism or community that the file does not name: 17 reactions and 25 genes.
The model file names no subsystems; reactions are grouped by the subsystem or pathway that their identifiers have in BiGG, VMH, KEGG or MetaCyc, so a group may be only a fragment of its pathway.

1. L-Aspartic acid:oxygen oxidoreductase (deaminating), EC 1.4.3.16, 1.4.3.2
   O2 + H2O + L-Aspartate => NH3 + H2O2 + Oxaloacetate  (cytosol)
   Genes: bin_48.peg.2666

2. L-Aspartate:2-oxoglutarate aminotransferase, EC 2.6.1.1
   2-Oxoglutarate + L-Aspartate <=> L-Glutamate + Oxaloacetate  (cytosol)
   Genes: bin_48.peg.1510 or bin_48.peg.207

3. L-Alanine:2-oxoglutarate aminotransferase, EC 2.6.1.2
   2-Oxoglutarate + L-Alanine <=> Pyruvate + L-Glutamate  (cytosol)
   Genes: bin_48.peg.1714

4. L-Alanine:NAD+ oxidoreductase (deaminating), EC 1.4.1.1
   H2O + NAD + L-Alanine <=> NADH + NH3 + Pyruvate + H+  (cytosol)
   Genes: bin_48.peg.326

5. L-glutamine:D-fructose-6-phosphate isomerase (deaminating), EC 2.6.1.16
   L-Glutamine + D-fructose-6-phosphate <=> L-Glutamate + D-Glucosamine phosphate  (cytosol)
   Genes: bin_48.peg.2155

6. L-Glutamate:NAD+ oxidoreductase (deaminating), EC 1.4.1.2, 1.4.1.3, 1.4.1.4
   H2O + NAD + L-Glutamate <=> NADH + NH3 + 2-Oxoglutarate + H+  (cytosol)
   Genes: bin_48.peg.1440

7. L-Glutamate:NADP+ oxidoreductase (deaminating), EC 1.4.1.3, 1.4.1.4
   H2O + NADP + L-Glutamate <=> NADPH + NH3 + 2-Oxoglutarate + H+  (cytosol)
   Genes: bin_48.peg.3140 or bin_48.peg.3141 or bin_48.peg.1812 or bin_48.peg.2407

8. L-Glutamate:NADP+ oxidoreductase (transaminating), EC 1.4.1.13
   NADP + 2 L-Glutamate <=> NADPH + 2-Oxoglutarate + L-Glutamine + H+  (cytosol)
   Genes: bin_48.peg.3140 and (bin_48.peg.3141 or bin_48.peg.1812 or bin_48.peg.2407)

9. L-aspartate:L-glutamine amido-ligase (AMP-forming), EC 6.3.5.4
   L-Glutamine + H2O + ATP + L-Aspartate => L-Asparagine + PPi + AMP + L-Glutamate + 2 H+  (cytosol)
   Genes: bin_48.peg.1208 or bin_48.peg.3645 or bin_48.peg.49 or bin_48.peg.2749 or bin_48.peg.3464

10. L-Glutamate:ammonia ligase (ADP-forming), EC 6.3.1.2
   ATP + NH3 + L-Glutamate => ADP + Phosphate + L-Glutamine + H+  (cytosol)
   Genes: bin_48.peg.2481

11. L-Glutamine amidohydrolase, EC 3.5.1.2, 3.5.1.38, 6.3.5.4
   H2O + L-Glutamine => NH3 + L-Glutamate  (cytosol)
   Genes: bin_48.peg.2925 or bin_48.peg.104 or bin_48.peg.105

12. (S)-1-pyrroline-5-carboxylate:NADP+ oxidoreductase, EC 1.5.1.12
   2 H2O + NADP + 1-Pyrroline-5-carboxylate <=> NADPH + L-Glutamate + H+  (cytosol)
   Genes: bin_48.peg.2283

13. L-glutamine:D-fructose-6-phosphate isomerase (deaminating), EC 2.6.1.16
   6-O-phosphonato-beta-D-fructofuranose + L-Glutamine => L-Glutamate + D-Glucosamine phosphate  (cytosol)

14. Succinate-semialdehyde:NAD+ oxidoreductase, EC 1.2.1.16, 1.2.1.24
   4-Oxobutanoate + H2O + NAD => NADH + Succinate + 2 H+  (cytosol)
   Genes: bin_48.peg.714

15. Carbon-dioxide:ammonia ligase (ADP-forming,carbamate-phosphorylating), EC 6.3.4.16, 6.3.4.16-
   H2O + 2 ATP + CO2 + NH3 => Carbamoylphosphate + 2 ADP + Phosphate + 3 H+  (cytosol)
   Genes: bin_48.peg.1916

16. L-Citrulline:L-aspartate ligase (AMP-forming), EC 6.3.4.5
   Citrulline + ATP + L-Aspartate => PPi + AMP + 2 H+ + L-Argininosuccinate  (cytosol)
   Genes: bin_48.peg.1378

17. 2-(Nomega-L-arginino)succinate arginine-lyase (fumarate-forming), EC 4.3.2.1
   L-Argininosuccinate <=> L-Arginine + Fumarate  (cytosol)
   Genes: bin_48.peg.1382

Subsystem: Alanine, aspartate and glutamate metabolism